Pentose and glucuronate interconversions in Escherichia coli 2770900
Subsystem of AGORA2 Escherichia coli 2770900, a genome-scale metabolic model of Escherichia coli 2770900, version 2.01. It holds 33 reactions and 49 genes.

- 2-Dehydro-3-deoxy-L-pentonate <=> glycolaldehyde + Pyruvate in the cytosol. 2-dehydro-3-deoxy-D-pentonate aldolase, encoded by WP_001198699.1.
- 2-Dehydro-3-deoxy-D-fuconate <=> (R)-lactaldehyde + Pyruvate in the cytosol. 2-Dehydro-3-deoxy-D-fuconate glycolaldehyde, encoded by WP_001198699.1.
- proton + (R)-lactaldehyde + Nicotinamide adenine dinucleotide - reduced <=> (R)-propane-1,2-diol + Nicotinamide adenine dinucleotide in the cytosol. lacaldehyde reductase (R-propane-1,2-diol forming) (EC 1.1.1.77), encoded by WP_000013588.1 or EC2770900_RS15315.
- proton + (R)-lactaldehyde + Nicotinamide adenine dinucleotide phosphate - reduced <=> (R)-propane-1,2-diol + Nicotinamide adenine dinucleotide phosphate in the cytosol. Lacaldehyde reductase (R-propane-1,2-diol forming), NADPH (EC 1.1.1.21), encoded by WP_001058807.1.
- D-ribulose 5-phosphate(2-) <=> D-Arabinose 5-phosphate in the cytosol. arabinose-5-phosphate isomerase (EC 5.3.1.13), encoded by EC2770900_RS17950 or EC2770900_RS15570.
- D-Arabinose + ATP <=> ADP + D-Arabinose 5-phosphate + proton in the cytosol. ATP:D-arabinose 5-phosphotransferase, encoded by EC2770900_RS20230.
- L-arabinitol + Nicotinamide adenine dinucleotide <=> L-arabinose + proton + Nicotinamide adenine dinucleotide - reduced in the cytosol. L-Arabitol:NAD+ 1-oxidoreductase, encoded by WP_001058807.1.
- L-arabinitol + Nicotinamide adenine dinucleotide phosphate <=> L-arabinose + proton + Nicotinamide adenine dinucleotide phosphate - reduced in the cytosol. L-arabinitol:NADP oxidoreductase (EC 1.1.1.21), encoded by WP_001058807.1.
- L-arabinose <=> L-Ribulose in the cytosol. L-arabinose isomerase (EC 5.3.1.4), encoded by (EC2770900_RS00285 or WP_000151734.1) or (EC2770900_RS11305 or WP_001170701.1 or EC2770900_RS08995).
- D-Altronate => 2-Dehydro-3-deoxy-D-gluconate + Water in the cytosol. altronate hydrolase (EC 4.2.1.7), encoded by EC2770900_RS17405.
- 2-Dehydro-3-deoxy-D-gluconate + ATP => 2-Dehydro-3-deoxy-D-gluconate 6-phosphate + ADP + proton in the cytosol. 2-dehydro-3-deoxygluconokinase (EC 2.7.1.178, 2.7.1.45), encoded by EC2770900_RS19230.
- 2-Dehydro-3-deoxy-D-gluconate + Nicotinamide adenine dinucleotide <=> 2,5-Diketo-3-deoxy-D-gluconate + proton + Nicotinamide adenine dinucleotide - reduced in the cytosol. 2-deoxy-D-gluconate 3-dehydrogenase, encoded by WP_000603510.1 or EC2770900_RS15565.
- ATP + D-glucuronate <=> 1-Phospho-alpha-D-glucuronate + ADP in the cytosol. ATP:D-glucuronate 1-phosphotransferase, encoded by WP_000551481.1 or EC2770900_RS15330.
- 2-Deoxy-D-gluconate + Nicotinamide adenine dinucleotide <=> 3-Dehydro-2-deoxy-D-gluconate + proton + Nicotinamide adenine dinucleotide - reduced in the cytosol. 2-deoxy-D-gluconate 3-dehydrogenase, encoded by WP_000603510.1 or EC2770900_RS15565.
- D-ribose <=> D-ribulose in the cytosol. D ribose aldose ketose isomerase, encoded by EC2770900_RS06955.
- L-Galactono-1,4-lactone + O2 <=> L-ascorbate + Hydrogen peroxide + proton in the cytosol. L-Galactono-1,4-lactone:oxygen 3-oxidoreductase, encoded by WP_000853970.1.
- gamma-D-Galactonolactone + Water <=> D-Galactonate + proton in the cytosol. D-Galactono-1,4-lactone hydroxyacylhydrolase, encoded by WP_000635545.1.
- ATP + D-Galacturonate <=> ADP + D-Galacturonate 1-phosphate in the cytosol. ATP:D-galacturonate 1-phosphotransferase, encoded by WP_001295424.1.
- D-glucuronate <=> D-Fructuronate in the cytosol. glucuronate isomerase (D-glucuronate) (EC 5.3.1.12), encoded by EC2770900_RS17410 or WP_000187441.1.
- D-Mannonate + Nicotinamide adenine dinucleotide <=> D-Fructuronate + proton + Nicotinamide adenine dinucleotide - reduced in the cytosol. Mannonate oxidoreductase (EC 1.1.1.57), encoded by (EC2770900_RS23220 or WP_000848214.1 or EC2770900_RS08425 or WP_000527797.1) or WP_000208220.1.
- D-Galacturonate <=> D-Tagaturonate in the cytosol. glucuronate isomerase (D-galacturonate) (EC 5.3.1.12), encoded by EC2770900_RS17410 or WP_000187441.1.
- D-Altronate + Nicotinamide adenine dinucleotide <=> proton + Nicotinamide adenine dinucleotide - reduced + D-Tagaturonate in the cytosol. tagaturonate reductase (EC 1.1.1.58), encoded by EC2770900_RS08280 or WP_000854624.1.
- 3-keto-L-gulonate-6-phosphate + proton => Carbon dioxide + L-Xylulose 5-phosphate in the cytosol. 3-keto-L-gulonate 6-phosphate decarboxylase (EC 4.1.1.85), encoded by EC2770900_RS22965.
- L-Ribulose 5-phosphate <=> L-Xylulose 5-phosphate in the cytosol. L-ribulose-5-phosphate 3-epimerase (EC 5.1.3.22, 5.-.-.-), encoded by 1116014.3.3658_38.peg or 1116014.3.4523_37.peg.
- D-Mannonate => 2-Dehydro-3-deoxy-D-gluconate + Water in the cytosol. D-mannonate hydrolyase (EC 4.2.1.8), encoded by EC2770900_RS23225 or WP_000438591.1.
- ATP + D-ribulose 5-phosphate(2-) <=> ADP + proton + D-Ribulose 1,5-bisphosphate in the cytosol. ATP:D-ribulose-5-phosphate 1-phosphotransferase (EC 2.7.1.19), encoded by WP_001572956.1 or EC2770900_RS24350.
- L-Ribulose 5-phosphate <=> D-xylulose 5-phosphate(2-) in the cytosol. L-ribulose-phosphate 4-epimerase (EC 5.1.3.4), encoded by EC2770900_RS00280 or WP_000888668.1.
- ATP + L-xylulose <=> ADP + proton + L-Xylulose 1-phosphate in the cytosol. Rhamnulokinase (EC 2.7.1.5), encoded by WP_000144052.1 or EC2770900_RS21340.
- UDPglucose <=> Water + UDP-4-dehydro-6-deoxy-D-glucose in the cytosol. UDP-glucose 4,6-hydro-lyase (UDP-4-dehydro-6-deoxy-D-glucose-forming), encoded by WP_000438591.1 or EC2770900_RS23225.
- Water + 2 Nicotinamide adenine dinucleotide + UDPglucose <=> 3 proton + 2 Nicotinamide adenine dinucleotide - reduced + UDP-D-glucuronate in the cytosol. UDPglucoseNAD+ oxidoreductase (EC 1.1.1.22), encoded by WP_001726177.1 or EC2770900_RS11180.
- aldehydo-D-xylose <=> D-xylulose in the cytosol. xylose isomerase (EC 5.3.1.5), encoded by (EC2770900_RS19455 or WP_001149592.1) or (WP_000790009.1 or EC2770900_RS22075).
- 3-dehydro-L-gulonate + Nicotinamide adenine dinucleotide phosphate <=> (4R,5S)-4,5,6-trihydroxy-2,3-dioxohexanoate + proton + Nicotinamide adenine dinucleotide phosphate - reduced in the cytosol. 3-Dehydro-L-gulonate:NAD+ 2-oxidoreductase (EC 1.1.1.130), encoded by EC2770900_RS19510 or EC2770900_RS19510.
- (4R,5S)-4,5,6-trihydroxy-2,3-dioxohexanoate + proton + Nicotinamide adenine dinucleotide - reduced => 3-dehydro-L-gulonate + Nicotinamide adenine dinucleotide in the cytosol. 2,3 dioxo-L-gulonate reductase (EC 1.1.1.-), encoded by EC2770900_RS19510 or EC2770900_RS19510.